A KEGG organism pathway
Organism: Xylella fastidiosa 9a5c (Prokaryotes > Bacteria > other Gammaproteobacteria > Xylella)
Projected from a reference pathway through KEGG orthologs, so not all of it need apply to this organism.

## Reaction sequence 1 (genes listed for only part of it)
1. Acetyl-CoA => Pyruvate. Reaction R01196 or R10866. No gene is listed for this step.
2. Pyruvate => Phosphoenolpyruvate. ATP + Pyruvate + H2O <=> AMP + Phosphoenolpyruvate + Orthophosphate (R00199, EC 2.7.9.2). Catalysed by pyruvate, water dikinase: XF_1259.
3. Phosphoenolpyruvate => Oxaloacetate. Reaction R00345. No gene is listed for this step.
4. Oxaloacetate => (S)-Malate. (S)-Malate + NAD+ <=> Oxaloacetate + NADH + H+ (R00342, EC 1.1.1.37). Catalysed by malate dehydrogenase: XF_1211.
5. (S)-Malate <=> Fumarate. (S)-Malate <=> Fumarate + H2O (R01082, EC 4.2.1.2). Catalysed by fumarate hydratase, class I: XF_1855; fumarate hydratase, class II: XF_1554.
6. Fumarate <=> Succinate. Quinone + Succinate <=> Hydroquinone + Fumarate (R02164, EC 1.3.5.1). Catalysed by succinate dehydrogenase flavoprotein subunit: XF_1072; succinate dehydrogenase iron-sulfur subunit: XF_1073; succinate dehydrogenase cytochrome b subunit: XF_1070; succinate dehydrogenase membrane anchor subunit: XF_1071.
7. Succinate => Succinyl-CoA. ATP + Succinate + CoA <=> ADP + Orthophosphate + Succinyl-CoA (R00405, EC 6.2.1.5). Catalysed by succinyl-CoA synthetase alpha subunit: XF_2548; succinyl-CoA synthetase beta subunit: XF_2547.
8. Succinyl-CoA => 2-Oxoglutarate. Reaction R01197. No gene is listed for this step.
9. 2-Oxoglutarate => Isocitrate. Isocitrate + NADP+ <=> 2-Oxoglutarate + CO2 + NADPH + H+ (R00267, EC 1.1.1.42). Catalysed by isocitrate dehydrogenase: XF_2700.
10. Isocitrate => cis-Aconitate. Isocitrate <=> cis-Aconitate + H2O (R01900, EC 4.2.1.3). Catalysed by aconitate hydratase 2 / 2-methylisocitrate dehydratase: XF_0292; aconitate hydratase A / 2-methylisocitrate dehydratase: XF_0290.
11. cis-Aconitate => Citrate. Citrate <=> cis-Aconitate + H2O (R01325, EC 4.2.1.3). Catalysed by aconitate hydratase 2 / 2-methylisocitrate dehydratase: XF_0292; aconitate hydratase A / 2-methylisocitrate dehydratase: XF_0290.
12. Citrate => (3S)-Citryl-CoA. Reaction R01322. No gene is listed for this step.
13. (3S)-Citryl-CoA => Oxaloacetate + Acetyl-CoA. Reaction R00354. No gene is listed for this step.

## Further reactions
  Acetyl-CoA => Malonyl-CoA. ATP + Acetyl-CoA + HCO3- <=> ADP + Orthophosphate + Malonyl-CoA (R00742, EC 6.4.1.2). Catalysed by acetyl-CoA carboxylase, biotin carboxylase subunit: XF_0049; acetyl-CoA carboxylase carboxyl transferase subunit alpha: XF_0203; acetyl-CoA carboxylase carboxyl transferase subunit beta: XF_1467; acetyl-CoA carboxylase biotin carboxyl carrier protein: XF_0048.
  10-Formyltetrahydrofolate => 5,10-Methenyltetrahydrofolate. 5,10-Methenyltetrahydrofolate + H2O <=> 10-Formyltetrahydrofolate + H+ (R01655, EC 3.5.4.9). Catalysed by methylenetetrahydrofolate dehydrogenase (NADP+) / methenyltetrahydrofolate cyclohydrolase: XF_2431.
  5,10-Methenyltetrahydrofolate => 5,10-Methylenetetrahydrofolate. 5,10-Methylenetetrahydrofolate + NADP+ <=> 5,10-Methenyltetrahydrofolate + NADPH (R01220, EC 1.5.1.5). Catalysed by methylenetetrahydrofolate dehydrogenase (NADP+) / methenyltetrahydrofolate cyclohydrolase: XF_2431.
  5,10-Methylenetetrahydrofolate => 5-Methyltetrahydrofolate. 5-Methyltetrahydrofolate + NAD+ <=> 5,10-Methylenetetrahydrofolate + NADH + H+ (R07168, EC 1.5.1.54). Catalysed by methylenetetrahydrofolate reductase (NADH): XF_1121.
  Acetate => Acetyl-CoA. ATP + Acetate + CoA <=> AMP + Diphosphate + Acetyl-CoA (R00235, EC 6.2.1.1). Catalysed by acetyl-CoA synthetase: XF_2255.

This pathway is Carbon fixation pathways in prokaryotes - Xylella fastidiosa 9a5c.
KEGG pathway xfa00720
Class: Metabolism > Energy metabolism
